SRR9220335.asm1 (Gibbons-Lab/2021_microbiome_course_data): Polyprenyl Metabolism
Organism: an organism or community that the file does not name
6 reactions and 4 genes.
The model file names no subsystems; reactions are grouped by the subsystem or pathway that their identifiers have in BiGG, VMH, KEGG or MetaCyc, so a group may be only a fragment of its pathway.

reaction | equation | compartment | EC | gene rule | PMID
HMEDS | 2-C-methyl-D-erythritol 2,4-cyclodiphosphate + 2 Reduced ferredoxin => 2 Oxidized ferredoxin + H2O + Hmbpp c | cytosol | - | k141_316_12 | -
HMEDR | 2 H+ + Hmbpp c + Nicotinamide adenine dinucleotide - reduced => H2O + Isopentenyl diphosphate + Nicotinamide adenine dinucleotide | cytosol | - | k141_99_145 | -
Decaprenyl synthase | Farnesyl diphosphate + 7 Isopentenyl diphosphate => All trans Decaprenyl diphosphate + 7 Diphosphate | cytosol | 2.5.1.91 | k141_258_102 or k141_325_38 | -
Undecaprenyl-diphosphate synthase | All trans Decaprenyl diphosphate + Isopentenyl diphosphate + H+ => Diphosphate + Undecaprenyl diphosphate | cytosol | - | k141_325_38 | -
IPDPUDCT | Geranylgeranyl diphosphate + 7 Isopentenyl diphosphate + H+ => 7 Diphosphate + Undecaprenyl diphosphate | cytosol | - | k141_325_38 | -
2C-methyl-D-erythritol 2,4 cyclodiphosphate dehydratase | 2-C-methyl-D-erythritol 2,4-cyclodiphosphate + H+ => 1-hydroxy-2-methyl-2-(E)-butenyl 4-diphosphate + H2O | cytosol | - | k141_316_12 | -